Lahtvee2016 - Automatically generated model for S. cerevisiae - temp36_2 (BioModels MODEL1511100026): Thiamine (vitamin B1) metabolism
Organism: Saccharomyces cerevisiae
3 reactions.

reaction | equation | compartment | EC | gene rule | PMID
(DL)-glycerol-3-phosphatase 2 | thiamin monophosphate + H2O => thiamin + phosphate | cytosol | 3.1.3.- | - | -
Thiamine pyrophosphokinase | ATP + thiamin => AMP + thiamin diphosphate | cytosol | 2.7.6.2 | - | -
Thiamin phosphate kinase | ATP + thiamin monophosphate <=> ADP + thiamin diphosphate | cytosol | 2.7.4.16 | - | -